One subsystem of 2676752.3 (emmamglass/bacterialvaginosis_interactions), a genome-scale metabolic model of Bifidobacteriaceae bacterium NR044: 9 reactions and 10 genes.
The model file names no subsystems; reactions are grouped by the subsystem or pathway that their identifiers have in BiGG, VMH, KEGG or MetaCyc, so a group may be only a fragment of its pathway.
Gene identifiers with a prefix, such as siy:YG5714_0853, appear to be sequence matches in KEGG and can belong to other species.

1. trans-Cinnamate,NADH:oxygen oxidoreductase (2,3-hydroxylating), EC 1.14.12.19
   O2 + (E)-Cinnamate + NADH + H+ -> cis-3-(3-Carboxyethenyl)-3,5-cyclohexadiene-1,2-diol + NAD  (cytosol)
   Genes: siy:YG5714_0853

2. 3-phenylpropanoate,NADH:oxygen oxidoreductase (2,3-hydroxylating), EC 1.14.12.19
   Phenylpropanoate + NADH + O2 + H+ -> cis-3-(3-carboxyethyl)-3,5-cyclohexadiene-1,2-diol + NAD  (cytosol)
   Genes: siy:YG5714_0853

3. 2-phenylacetamide amidohydrolase, EC 3.5.1.4
   2-Phenylacetamide + H2O + H+ <-> PACT + NH3  (cytosol)
   Genes: lagg:B0E33_10030 or vei:Veis_0353

4. Phenylacetate-Coa Ligase, EC 6.2.1.30
   ATP + CoA + PACT -> Phenylacetyl-CoA + PPi + AMP + 2 H+  (cytosol)
   Genes: dwd:DSCW_47150 or dba:Dbac_1405

5. Aldehyde:NADP+ oxidoreductase, EC 1.2.1.5
   alpha-Tolualdehyde + H2O + NADP <-> NADPH + H+ + PACT  (cytosol)

6. Phenylalanine Transaminase, EC 2.6.1.1, 2.6.1.5, 2.6.1.57
   Phenylpyruvate + L-Glutamate <-> L-Phenylalanine + 2-Oxoglutarate  (cytosol)
   Genes: gva:HMPREF0424_0235 or gva:HMPREF0424_1220

7. Acetaldehyde Dehydrogenase (Acetylating), EC 1.2.1.10
   Acetaldehyde + NAD + CoA <-> NADH + Acetyl-CoA + H+  (cytosol)
   Genes: gva:HMPREF0424_0254

8. N-Benzoylglycine amidohydrolase, EC 3.5.1.32
   Hippurate + H2O <-> Glycine + Benzoate  (cytosol)
   Genes: paf:PAM18_2040

9. Phenylpyruvate keto-enol-isomerase, EC 5.3.2.1
   Phenylpyruvate <-> enol-Phenylpyruvate  (cytosol)
   Genes: tee:Tel_09965

Genes: siy:YG5714_0853, lagg:B0E33_10030, vei:Veis_0353, gva:HMPREF0424_0235, gva:HMPREF0424_1220, dwd:DSCW_47150, dba:Dbac_1405, gva:HMPREF0424_0254, paf:PAM18_2040, tee:Tel_09965

Subsystem: Phenylalanine metabolism